SRR22360819_bin.26 (ParkinsonLab/Chicken_microbiome): sucrose degradation II (sucrose synthase)
Organism: an organism or community that the file does not name
6 reactions and 3 genes.

reaction | equation | compartment | EC | gene rule | PMID
UTP:alpha-D-glucose-1-phosphate uridylyltransferase | Glucose-1-phosphate + UTP <=> PPi + UDP-glucose | cytosol | 2.7.7.64, 2.7.7.9 | k141_154578_3596_2763 | -
alpha-D-Glucose 1-phosphate 1,6-phosphomutase | Glucose-1-phosphate <=> D-glucose-6-phosphate | cytosol | 5.4.2.2, 2.7.5.1 | k141_60154_6462_4954 | -
D-Ribose 1,5-phosphomutase | Ribose 1-phosphate <=> ribose-5-phosphate | cytosol | 5.4.2.7, 2.7.5.6 | k141_158960_7090_8205 or k141_60154_6462_4954 | -
alpha-D-Hexose 1-phosphate 1,6-phosphomutase | alpha-D-Hexose 1-phosphate <=> alpha-D-Hexose 6-phosphate | cytosol | 5.4.2.2, 2.7.5.1 | k141_60154_6462_4954 | -
alpha-D-glucose 1,6-phosphomutase | Glucose-1-phosphate <=> beta-D-Glucose 6-phosphate | cytosol | 5.4.2.2, 2.7.5.1 | k141_60154_6462_4954 | -
D-Ribose 1,5-phosphomutase | Ribose 1-phosphate <=> alpha-D-Ribose 5-phosphate | cytosol | 5.4.2.7, 2.7.5.6 | k141_158960_7090_8205 or k141_60154_6462_4954 | -

Genes: k141_154578_3596_2763, k141_60154_6462_4954, k141_158960_7090_8205